RU47_model (JuanJ092/RU47-modelos): Butanoate metabolism
Organism: an organism or community that the file does not name
14 reactions and 26 genes.
The model file names no subsystems; reactions are grouped by the subsystem or pathway that their identifiers have in BiGG, VMH, KEGG or MetaCyc, so a group may be only a fragment of its pathway.

reaction | equation | compartment | EC | gene rule | PMID
ALCD4y: Alcohol dehydrogenase (butanol) NADP depnedent | Butanol + NADP+ → Butanal + H+ + NADPH | cytosol | 1.1.1.-, 1.1.1.1, 1.1.1.188, 1.1.1.2, 1.1.1.21 | - | -
BTS: Butanol synthase | Butanal + H+ + NADH ⇌ 1-Butanol + NAD+ | cytosol | 1.1.1.- | WP_057713352.1 or WP_057713747.1 or WP_057713854.1 or WP_090453546.1 or WP_090453910.1 or WP_090455851.1 or WP_090456100.1 or WP_090456755.1 | -
BTS_nadph: Butanol synthase (NADPH) | Butanal + H+ + NADPH → 1-Butanol + NADP+ | cytosol | 1.1.1.-, 1.1.1.1, 1.1.1.188, 1.1.1.2, 1.1.1.21 | - | -
BDH: 3-HYDROXYBUTYRATE-DEHYDROGENASE-RXN | (R)-3-Hydroxybutanoate + NAD+ ⇌ Acetoacetate + H+ + NADH | cytosol | 1.1.1.30 | WP_090455621.1 or WP_090455783.1 or WP_090457189.1 | -
BTDD_RR: R R  butanediol dehydrogenase | R R 2 3 Butanediol + NAD+ ⇌ R Acetoin + H+ + NADH | cytosol | 1.1.1.4 | WP_090454868.1 | -
ACTD: Acetoin dehydrogenase | R Acetoin + NAD+ → Diacetyl + H+ + NADH | cytosol | 1.1.1.303 | WP_090455783.1 or WP_159439185.1 | -
ACTD_1 | Diacetyl + NADH + H+ → R Acetoin + NAD+ | cytosol | - | WP_090452720.1 | -
ACTDa: Acetoin dehydrogenase | R Acetoin + NADP+ → Diacetyl + H+ + NADPH | cytosol | - | WP_090455783.1 | -
SAOR | Diacetyl + NADH + H+ → S-acetoin + NAD+ | cytosol | - | WP_090452720.1 | -
ARSR | R Acetoin ⇌ S-acetoin | cytosol | - | - | -
HCO3E: HCO3 equilibration reaction | CO2 + H2O ⇌ H+ + Bicarbonate | cytosol | 4.2.1.1 | WP_008045785.1 or WP_057713295.1 or WP_090452234.1 or WP_090452320.1 or WP_090454249.1 (can also be spontaneous) | -
HMGL_2 | Hydroxymethylglutaryl CoA → Acetoacetate + Acetyl-CoA | cytosol | - | WP_057716035.1 or WP_090455096.1 or WP_090456036.1 or WP_090457028.1 or WP_090457063.1 or WP_090457472.1 | -
T2ECR | Crotonoyl-CoA + H+ + NADPH → Butanoyl-CoA + NADP+ | cytosol | - | WP_090452485.1 | -
VACOAI_2 | 4 H+ + Vinylacetyl-CoA ⇌ Crotonyl-CoA | cytosol | - | - | -

Genes: WP_090455783.1, WP_159439185.1, WP_090452720.1, WP_090455621.1, WP_090457189.1, WP_090454868.1, WP_057713352.1, WP_057713747.1, WP_057713854.1, WP_090453546.1, WP_090453910.1, WP_090455851.1, WP_090456100.1, WP_090456755.1, WP_008045785.1, WP_057713295.1, WP_090452234.1, WP_090452320.1, WP_090454249.1, WP_057716035.1, WP_090455096.1, WP_090456036.1, WP_090457028.1, WP_090457063.1, WP_090457472.1, WP_090452485.1